# Metabolic pathways - Hylemonella gracilis (part 1 of 7)
KEGG pathway hgr01100
Organism: Hylemonella gracilis (Prokaryotes > Bacteria > Betaproteobacteria > Hylemonella)
Derived from the reference map by orthology, which does not show that the pathway is active here.
Class: Pathway map

Fatty acid biosynthesis, elongation (module M00083, complete in this genome)
1) Acetyl-[acyl-carrier protein] + Malonyl-[acyl-carrier protein] <=> Acetoacetyl-[acp]. Acetyl-[acyl-carrier protein] + Malonyl-[acyl-carrier protein] <=> Acetoacetyl-[acp] + CO2 + Acyl-carrier protein (R04355, EC 2.3.1.179, 2.3.1.41). Catalysed by 3-oxoacyl-[acyl-carrier-protein] synthase I: DW355_11260; 3-oxoacyl-[acyl-carrier-protein] synthase II: fabF (DW355_09275), DW355_11245, fabF (DW355_16980).
2) Acetoacetyl-[acp] <=> (3R)-3-Hydroxybutanoyl-[acyl-carrier protein]. (3R)-3-Hydroxybutanoyl-[acyl-carrier protein] + NADP+ <=> Acetoacetyl-[acp] + NADPH + H+ (R04533, EC 1.1.1.100). Catalysed by 3-oxoacyl-[acyl-carrier protein] reductase: DW355_02175, DW355_08435, DW355_09265, DW355_11250, DW355_13050.
3) (3R)-3-Hydroxybutanoyl-[acyl-carrier protein] <=> But-2-enoyl-[acyl-carrier protein]. (3R)-3-Hydroxybutanoyl-[acyl-carrier protein] <=> But-2-enoyl-[acyl-carrier protein] + H2O (R04428, EC 4.2.1.59). Catalysed by 3-hydroxyacyl-[acyl-carrier-protein] dehydratase: fabZ (DW355_10545).
4) But-2-enoyl-[acyl-carrier protein] <=> Butyryl-[acp]. Butyryl-[acp] + NAD+ <=> But-2-enoyl-[acyl-carrier protein] + NADH + H+ (R04429, EC 1.3.1.9). Catalysed by enoyl-[acyl-carrier protein] reductase I: DW355_12545. Alternatively: Butyryl-[acp] + NADP+ <=> But-2-enoyl-[acyl-carrier protein] + NADPH + H+ (R04430, EC 1.3.1.10). Catalysed by enoyl-[acyl-carrier protein] reductase I: DW355_12545.
5) Butyryl-[acp] + Malonyl-[acyl-carrier protein] <=> 3-Oxohexanoyl-[acp]. Butyryl-[acp] + Malonyl-[acyl-carrier protein] <=> 3-Oxohexanoyl-[acp] + CO2 + Acyl-carrier protein (R04952, EC 2.3.1.179, 2.3.1.41). Catalysed by 3-oxoacyl-[acyl-carrier-protein] synthase I: DW355_11260; 3-oxoacyl-[acyl-carrier-protein] synthase II: fabF, DW355_11245.
6) 3-Oxohexanoyl-[acp] <=> (3R)-3-Hydroxyhexanoyl-[acyl-carrier protein]. (3R)-3-Hydroxyhexanoyl-[acyl-carrier protein] + NADP+ <=> 3-Oxohexanoyl-[acp] + NADPH + H+ (R04953, EC 1.1.1.100). Catalysed by 3-oxoacyl-[acyl-carrier protein] reductase: DW355_02175, DW355_08435, DW355_09265, DW355_11250, DW355_13050.
7) (3R)-3-Hydroxyhexanoyl-[acyl-carrier protein] <=> trans-Hex-2-enoyl-[acp]. (3R)-3-Hydroxyhexanoyl-[acyl-carrier protein] <=> trans-Hex-2-enoyl-[acp] + H2O (R04954, EC 4.2.1.59). Catalysed by 3-hydroxyacyl-[acyl-carrier-protein] dehydratase: fabZ.
8) trans-Hex-2-enoyl-[acp] <=> Hexanoyl-[acp]. Hexanoyl-[acp] + NAD+ <=> trans-Hex-2-enoyl-[acp] + NADH + H+ (R04955, EC 1.3.1.9). Catalysed by enoyl-[acyl-carrier protein] reductase I: DW355_12545. Alternatively: Hexanoyl-[acp] + NADP+ <=> trans-Hex-2-enoyl-[acp] + NADPH + H+ (R04956, EC 1.3.1.10). Catalysed by enoyl-[acyl-carrier protein] reductase I: DW355_12545.
9) Hexanoyl-[acp] + Malonyl-[acyl-carrier protein] <=> 3-Oxooctanoyl-[acp]. Hexanoyl-[acp] + Malonyl-[acyl-carrier protein] <=> 3-Oxooctanoyl-[acp] + CO2 + Acyl-carrier protein (R04957, EC 2.3.1.179, 2.3.1.41). Catalysed by 3-oxoacyl-[acyl-carrier-protein] synthase I: DW355_11260; 3-oxoacyl-[acyl-carrier-protein] synthase II: fabF, DW355_11245.
10) 3-Oxooctanoyl-[acp] <=> (3R)-3-Hydroxyoctanoyl-[acyl-carrier protein]. (3R)-3-Hydroxyoctanoyl-[acyl-carrier protein] + NADP+ <=> 3-Oxooctanoyl-[acp] + NADPH + H+ (R04536, EC 1.1.1.100). Catalysed by 3-oxoacyl-[acyl-carrier protein] reductase: DW355_02175, DW355_08435, DW355_09265, DW355_11250, DW355_13050.
11) (3R)-3-Hydroxyoctanoyl-[acyl-carrier protein] <=> trans-Oct-2-enoyl-[acp]. (3R)-3-Hydroxyoctanoyl-[acyl-carrier protein] <=> trans-Oct-2-enoyl-[acp] + H2O (R04537, EC 4.2.1.59). Catalysed by 3-hydroxyacyl-[acyl-carrier-protein] dehydratase: fabZ.
12) trans-Oct-2-enoyl-[acp] <=> Octanoyl-[acp]. Octanoyl-[acp] + NAD+ <=> trans-Oct-2-enoyl-[acp] + NADH + H+ (R04958, EC 1.3.1.9). Catalysed by enoyl-[acyl-carrier protein] reductase I: DW355_12545. Alternatively: Octanoyl-[acp] + NADP+ <=> trans-Oct-2-enoyl-[acp] + NADPH + H+ (R04959, EC 1.3.1.10). Catalysed by enoyl-[acyl-carrier protein] reductase I: DW355_12545.
13) Octanoyl-[acp] + Malonyl-[acyl-carrier protein] <=> 3-Oxodecanoyl-[acp]. Octanoyl-[acp] + Malonyl-[acyl-carrier protein] <=> 3-Oxodecanoyl-[acp] + CO2 + Acyl-carrier protein (R04960, EC 2.3.1.179, 2.3.1.41). Catalysed by 3-oxoacyl-[acyl-carrier-protein] synthase I: DW355_11260; 3-oxoacyl-[acyl-carrier-protein] synthase II: fabF, DW355_11245.
14) 3-Oxodecanoyl-[acp] <=> (3R)-3-Hydroxydecanoyl-[acyl-carrier protein]. (3R)-3-Hydroxydecanoyl-[acyl-carrier protein] + NADP+ <=> 3-Oxodecanoyl-[acp] + NADPH (R04534, EC 1.1.1.100). Catalysed by 3-oxoacyl-[acyl-carrier protein] reductase: DW355_02175, DW355_08435, DW355_09265, DW355_11250, DW355_13050.
15) (3R)-3-Hydroxydecanoyl-[acyl-carrier protein] <=> trans-Dec-2-enoyl-[acp]. (3R)-3-Hydroxydecanoyl-[acyl-carrier protein] <=> trans-Dec-2-enoyl-[acp] + H2O (R04535, EC 4.2.1.59). Catalysed by 3-hydroxyacyl-[acyl-carrier-protein] dehydratase: fabZ.
16) trans-Dec-2-enoyl-[acp] <=> Decanoyl-[acp]. Decanoyl-[acp] + NAD+ <=> trans-Dec-2-enoyl-[acp] + NADH + H+ (R04961, EC 1.3.1.9). Catalysed by enoyl-[acyl-carrier protein] reductase I: DW355_12545. Alternatively: Decanoyl-[acp] + NADP+ <=> trans-Dec-2-enoyl-[acp] + NADPH + H+ (R04962, EC 1.3.1.10). Catalysed by enoyl-[acyl-carrier protein] reductase I: DW355_12545.
17) Decanoyl-[acp] + Malonyl-[acyl-carrier protein] <=> 3-Oxododecanoyl-[acp]. Decanoyl-[acp] + Malonyl-[acyl-carrier protein] <=> 3-Oxododecanoyl-[acp] + CO2 + Acyl-carrier protein (R04963, EC 2.3.1.179, 2.3.1.41). Catalysed by 3-oxoacyl-[acyl-carrier-protein] synthase I: DW355_11260; 3-oxoacyl-[acyl-carrier-protein] synthase II: fabF, DW355_11245.
18) 3-Oxododecanoyl-[acp] <=> (3R)-3-Hydroxydodecanoyl-[acyl-carrier protein]. (3R)-3-Hydroxydodecanoyl-[acyl-carrier protein] + NADP+ <=> 3-Oxododecanoyl-[acp] + NADPH + H+ (R04964, EC 1.1.1.100). Catalysed by 3-oxoacyl-[acyl-carrier protein] reductase: DW355_02175, DW355_08435, DW355_09265, DW355_11250, DW355_13050.
19) (3R)-3-Hydroxydodecanoyl-[acyl-carrier protein] <=> trans-Dodec-2-enoyl-[acp]. (3R)-3-Hydroxydodecanoyl-[acyl-carrier protein] <=> trans-Dodec-2-enoyl-[acp] + H2O (R04965, EC 4.2.1.59). Catalysed by 3-hydroxyacyl-[acyl-carrier-protein] dehydratase: fabZ.
20) trans-Dodec-2-enoyl-[acp] <=> Dodecanoyl-[acyl-carrier protein]. Dodecanoyl-[acyl-carrier protein] + NAD+ <=> trans-Dodec-2-enoyl-[acp] + NADH + H+ (R04724, EC 1.3.1.9). Catalysed by enoyl-[acyl-carrier protein] reductase I: DW355_12545. Alternatively: Dodecanoyl-[acyl-carrier protein] + NADP+ <=> trans-Dodec-2-enoyl-[acp] + NADPH + H+ (R04725, EC 1.3.1.10). Catalysed by enoyl-[acyl-carrier protein] reductase I: DW355_12545.
21) Dodecanoyl-[acyl-carrier protein] + Malonyl-[acyl-carrier protein] <=> 3-Oxotetradecanoyl-[acp]. Dodecanoyl-[acyl-carrier protein] + Malonyl-[acyl-carrier protein] <=> 3-Oxotetradecanoyl-[acp] + CO2 + Acyl-carrier protein (R04726, EC 2.3.1.179, 2.3.1.41). Catalysed by 3-oxoacyl-[acyl-carrier-protein] synthase I: DW355_11260; 3-oxoacyl-[acyl-carrier-protein] synthase II: fabF, DW355_11245.
22) 3-Oxotetradecanoyl-[acp] <=> (3R)-3-Hydroxytetradecanoyl-[acyl-carrier protein]. (3R)-3-Hydroxytetradecanoyl-[acyl-carrier protein] + NADP+ <=> 3-Oxotetradecanoyl-[acp] + NADPH + H+ (R04566, EC 1.1.1.100). Catalysed by 3-oxoacyl-[acyl-carrier protein] reductase: DW355_02175, DW355_08435, DW355_09265, DW355_11250, DW355_13050.
23) (3R)-3-Hydroxytetradecanoyl-[acyl-carrier protein] <=> trans-Tetradec-2-enoyl-[acp]. (3R)-3-Hydroxytetradecanoyl-[acyl-carrier protein] <=> trans-Tetradec-2-enoyl-[acp] + H2O (R04568, EC 4.2.1.59). Catalysed by 3-hydroxyacyl-[acyl-carrier-protein] dehydratase: fabZ.
24) trans-Tetradec-2-enoyl-[acp] <=> Tetradecanoyl-[acp]. Tetradecanoyl-[acp] + NAD+ <=> trans-Tetradec-2-enoyl-[acp] + NADH + H+ (R04966, EC 1.3.1.9). Catalysed by enoyl-[acyl-carrier protein] reductase I: DW355_12545. Alternatively: Tetradecanoyl-[acp] + NADP+ <=> trans-Tetradec-2-enoyl-[acp] + NADPH + H+ (R04967, EC 1.3.1.10). Catalysed by enoyl-[acyl-carrier protein] reductase I: DW355_12545.
25) Tetradecanoyl-[acp] + Malonyl-[acyl-carrier protein] <=> 3-Oxohexadecanoyl-[acp]. Tetradecanoyl-[acp] + Malonyl-[acyl-carrier protein] <=> 3-Oxohexadecanoyl-[acp] + CO2 + Acyl-carrier protein (R04968, EC 2.3.1.179, 2.3.1.41). Catalysed by 3-oxoacyl-[acyl-carrier-protein] synthase I: DW355_11260; 3-oxoacyl-[acyl-carrier-protein] synthase II: fabF, DW355_11245.
26) 3-Oxohexadecanoyl-[acp] <=> (3R)-3-Hydroxypalmitoyl-[acyl-carrier protein]. (3R)-3-Hydroxypalmitoyl-[acyl-carrier protein] + NADP+ <=> 3-Oxohexadecanoyl-[acp] + NADPH + H+ (R04543, EC 1.1.1.100). Catalysed by 3-oxoacyl-[acyl-carrier protein] reductase: DW355_02175, DW355_08435, DW355_09265, DW355_11250, DW355_13050.
27) (3R)-3-Hydroxypalmitoyl-[acyl-carrier protein] <=> trans-Hexadec-2-enoyl-[acp]. (3R)-3-Hydroxypalmitoyl-[acyl-carrier protein] <=> trans-Hexadec-2-enoyl-[acp] + H2O (R04544, EC 4.2.1.59). Catalysed by 3-hydroxyacyl-[acyl-carrier-protein] dehydratase: fabZ.
28) trans-Hexadec-2-enoyl-[acp] <=> Hexadecanoyl-[acp]. Hexadecanoyl-[acp] + NAD+ <=> trans-Hexadec-2-enoyl-[acp] + NADH + H+ (R04969, EC 1.3.1.9). Catalysed by enoyl-[acyl-carrier protein] reductase I: DW355_12545. Alternatively: Hexadecanoyl-[acp] + NADP+ <=> trans-Hexadec-2-enoyl-[acp] + NADPH + H+ (R04970, EC 1.3.1.10). Catalysed by enoyl-[acyl-carrier protein] reductase I: DW355_12545.

Tetrahydrofolate biosynthesis, GTP => THF (module M00126, complete in this genome)
1) GTP <=> Formamidopyrimidine nucleoside triphosphate. GTP + H2O <=> Formamidopyrimidine nucleoside triphosphate (R00428, EC 3.5.4.16). Catalysed by GTP cyclohydrolase IA: DW355_00695.
2) Formamidopyrimidine nucleoside triphosphate <=> 2,5-Diaminopyrimidine nucleoside triphosphate. Formamidopyrimidine nucleoside triphosphate + H2O <=> 2,5-Diaminopyrimidine nucleoside triphosphate + Formate (R05046, EC 3.5.4.16). Catalysed by GTP cyclohydrolase IA: DW355_00695.
3) 2,5-Diaminopyrimidine nucleoside triphosphate <=> 2,5-Diamino-6-(5'-triphosphoryl-3',4'-trihydroxy-2'-oxopentyl)-amino-4-oxopyrimidine (R05048, EC 3.5.4.16). Catalysed by GTP cyclohydrolase IA: DW355_00695.
4) 2,5-Diamino-6-(5'-triphosphoryl-3',4'-trihydroxy-2'-oxopentyl)-amino-4-oxopyrimidine <=> 7,8-Dihydroneopterin 3'-triphosphate. 7,8-Dihydroneopterin 3'-triphosphate + H2O <=> 2,5-Diamino-6-(5'-triphosphoryl-3',4'-trihydroxy-2'-oxopentyl)-amino-4-oxopyrimidine (R04639, EC 3.5.4.16). Catalysed by GTP cyclohydrolase IA: DW355_00695.
5) 7,8-Dihydroneopterin 3'-triphosphate <=> Dihydroneopterin phosphate. 7,8-Dihydroneopterin 3'-triphosphate + H2O <=> Dihydroneopterin phosphate + Diphosphate (R04638, EC 3.6.1.67). Catalysed by dihydroneopterin triphosphate diphosphatase: DW355_00710.
6) Dihydroneopterin phosphate <=> 7,8-Dihydroneopterin. Reaction R04621. No gene is listed for this step.
- Alternative to steps 5-6: 7,8-Dihydroneopterin 3'-triphosphate <=> 7,8-Dihydroneopterin. 7,8-Dihydroneopterin 3'-triphosphate + 3 H2O <=> 7,8-Dihydroneopterin + 3 Orthophosphate (R04620, EC 3.1.3.1). Catalysed by alkaline phosphatase D: DW355_09555.
7) 7,8-Dihydroneopterin <=> 6-(Hydroxymethyl)-7,8-dihydropterin. 7,8-Dihydroneopterin <=> Glycolaldehyde + 6-(Hydroxymethyl)-7,8-dihydropterin (R03504, EC 4.1.2.25). Catalysed by 7,8-dihydroneopterin aldolase/epimerase/oxygenase: DW355_05755.
8) 6-(Hydroxymethyl)-7,8-dihydropterin <=> 6-Hydroxymethyl-7,8-dihydropterin diphosphate. ATP + 6-(Hydroxymethyl)-7,8-dihydropterin <=> AMP + 6-Hydroxymethyl-7,8-dihydropterin diphosphate (R03503, EC 2.7.6.3). Catalysed by 2-amino-4-hydroxy-6-hydroxymethyldihydropteridine diphosphokinase: folK (DW355_11150).
9) From the product of step 7: 6-(Hydroxymethyl)-7,8-dihydropterin <=> Dihydropteroate. 6-(Hydroxymethyl)-7,8-dihydropterin + 4-Aminobenzoate <=> Dihydropteroate + H2O (R03066, EC 2.5.1.15). Catalysed by dihydropteroate synthase: folP (DW355_10625).
10) From the product of step 8: 6-Hydroxymethyl-7,8-dihydropterin diphosphate <=> Dihydropteroate. 6-Hydroxymethyl-7,8-dihydropterin diphosphate + 4-Aminobenzoate <=> Diphosphate + Dihydropteroate (R03067, EC 2.5.1.15). Catalysed by dihydropteroate synthase: folP.
11) Dihydropteroate <=> Dihydrofolate. ATP + Dihydropteroate + L-Glutamate <=> ADP + Orthophosphate + Dihydrofolate (R02237, EC 6.3.2.12, 6.3.2.17). Catalysed by dihydrofolate synthase / folylpolyglutamate synthase: DW355_16785.
12) Dihydrofolate <=> Tetrahydrofolate. Tetrahydrofolate + NAD+ <=> Dihydrofolate + NADH + H+ (R00936, EC 1.5.1.3). Catalysed by dihydrofolate reductase: DW355_10780. Alternatively: Tetrahydrofolate + NADP+ <=> Dihydrofolate + NADPH + H+ (R00939, EC 1.5.1.3). Catalysed by dihydrofolate reductase: DW355_10780.

Citrate cycle (TCA cycle, Krebs cycle) (module M00009, complete in this genome)
1) Acetyl-CoA + Oxaloacetate <=> Citrate. Citrate + CoA <=> Acetyl-CoA + H2O + Oxaloacetate (R00351, EC 2.3.3.1). Catalysed by citrate synthase: DW355_05005, DW355_14700.
2) Citrate <=> Isocitrate. Citrate <=> cis-Aconitate + H2O (R01325, EC 4.2.1.3). Catalysed by aconitate hydratase: acnA (DW355_17485); aconitate hydratase 2 / 2-methylisocitrate dehydratase: acnB (DW355_14655). Then: Isocitrate <=> cis-Aconitate + H2O (R01900, EC 4.2.1.3). Catalysed by aconitate hydratase: acnA; aconitate hydratase 2 / 2-methylisocitrate dehydratase: acnB. Alternatively: Citrate <=> Isocitrate (R01324, EC 4.2.1.3). Catalysed by aconitate hydratase: acnA; aconitate hydratase 2 / 2-methylisocitrate dehydratase: acnB.
3) Isocitrate <=> 2-Oxoglutarate. Isocitrate + NADP+ <=> Oxalosuccinate + NADPH + H+ (R01899, EC 1.1.1.42). Catalysed by isocitrate dehydrogenase: DW355_10410. Then: Oxalosuccinate <=> 2-Oxoglutarate + CO2 (R00268, EC 1.1.1.42). Catalysed by isocitrate dehydrogenase: DW355_10410. Alternatively: Isocitrate + NADP+ <=> 2-Oxoglutarate + CO2 + NADPH + H+ (R00267, EC 1.1.1.42). Catalysed by isocitrate dehydrogenase: DW355_10410.
4) 2-Oxoglutarate + Enzyme N6-(lipoyl)lysine => [Dihydrolipoyllysine-residue succinyltransferase] S-succinyldihydrolipoyllysine. 2-Oxoglutarate + Thiamin diphosphate <=> 3-Carboxy-1-hydroxypropyl-ThPP + CO2 (R00621, EC 1.2.4.2). Catalysed by 2-oxoglutarate dehydrogenase E1 component: DW355_05920, DW355_13415. Then: 3-Carboxy-1-hydroxypropyl-ThPP + Enzyme N6-(lipoyl)lysine <=> [Dihydrolipoyllysine-residue succinyltransferase] S-succinyldihydrolipoyllysine + Thiamin diphosphate (R03316, EC 1.2.4.2). Catalysed by 2-oxoglutarate dehydrogenase E1 component: DW355_05920, DW355_13415. Alternatively: 2-Oxoglutarate + Enzyme N6-(lipoyl)lysine <=> [Dihydrolipoyllysine-residue succinyltransferase] S-succinyldihydrolipoyllysine + CO2 (R01700, EC 1.2.4.2). Catalysed by 2-oxoglutarate dehydrogenase E1 component: DW355_05920, DW355_13415.
5) [Dihydrolipoyllysine-residue succinyltransferase] S-succinyldihydrolipoyllysine => Succinyl-CoA + Enzyme N6-(dihydrolipoyl)lysine. Succinyl-CoA + Enzyme N6-(dihydrolipoyl)lysine <=> CoA + [Dihydrolipoyllysine-residue succinyltransferase] S-succinyldihydrolipoyllysine (R02570, EC 2.3.1.61). Catalysed by 2-oxoglutarate dehydrogenase E2 component (dihydrolipoamide succinyltransferase): DW355_13410.
6) Enzyme N6-(dihydrolipoyl)lysine <=> Enzyme N6-(lipoyl)lysine. Enzyme N6-(dihydrolipoyl)lysine + NAD+ <=> Enzyme N6-(lipoyl)lysine + NADH + H+ (R07618, EC 1.8.1.4). Catalysed by dihydrolipoyl dehydrogenase: lpdA (DW355_11660), lpdA (DW355_13400).
7) Succinyl-CoA <=> Succinate. ATP + Succinate + CoA <=> ADP + Orthophosphate + Succinyl-CoA (R00405, EC 6.2.1.5). Catalysed by succinyl-CoA synthetase alpha subunit: DW355_03765; succinyl-CoA synthetase beta subunit: DW355_03760.
8) Succinate <=> Fumarate. Quinone + Succinate <=> Hydroquinone + Fumarate (R02164, EC 1.3.5.1). Catalysed by succinate dehydrogenase flavoprotein subunit: DW355_14685; succinate dehydrogenase iron-sulfur subunit: DW355_14690; succinate dehydrogenase cytochrome b subunit: sdhC (DW355_14675); succinate dehydrogenase membrane anchor subunit: sdhD (DW355_14680).
9) Fumarate <=> (S)-Malate. (S)-Malate <=> Fumarate + H2O (R01082, EC 4.2.1.2). Catalysed by fumarate hydratase, class I: DW355_15490; fumarate hydratase subunit alpha: DW355_09070; fumarate hydratase subunit beta: DW355_09075; fumarate hydratase, class II: fumC (DW355_16500).
10) (S)-Malate <=> Oxaloacetate. (S)-Malate + NAD+ <=> Oxaloacetate + NADH + H+ (R00342, EC 1.1.1.37). Catalysed by malate dehydrogenase: DW355_14665.

Valine/isoleucine biosynthesis, pyruvate => valine / 2-oxobutanoate => isoleucine (module M00019, complete in this genome)
1) Pyruvate <=> (S)-2-Acetolactate. (S)-2-Acetolactate + CO2 <=> 2 Pyruvate (R00226, EC 2.2.1.6). Catalysed by acetolactate synthase I/II/III large subunit: DW355_15545; acetolactate synthase I/III small subunit: DW355_15540.
2) (S)-2-Acetolactate <=> 3-Hydroxy-3-methyl-2-oxobutanoic acid (R05071, EC 1.1.1.86). Catalysed by ketol-acid reductoisomerase: DW355_15535.
3) 3-Hydroxy-3-methyl-2-oxobutanoic acid => (R)-2,3-Dihydroxy-3-methylbutanoate. (R)-2,3-Dihydroxy-3-methylbutanoate + NADP+ <=> 3-Hydroxy-3-methyl-2-oxobutanoic acid + NADPH + H+ (R04440, EC 1.1.1.86). Catalysed by ketol-acid reductoisomerase: DW355_15535.
- Alternative to steps 2-3: (S)-2-Acetolactate => (R)-2,3-Dihydroxy-3-methylbutanoate. (R)-2,3-Dihydroxy-3-methylbutanoate + NADP+ <=> (S)-2-Acetolactate + NADPH + H+ (R04439, EC 1.1.1.86). Catalysed by ketol-acid reductoisomerase: DW355_15535.
4) (R)-2,3-Dihydroxy-3-methylbutanoate <=> 3-Methyl-2-oxobutanoic acid. (R)-2,3-Dihydroxy-3-methylbutanoate <=> 3-Methyl-2-oxobutanoic acid + H2O (R04441, EC 4.2.1.9). Catalysed by dihydroxy-acid dehydratase: DW355_13990, DW355_15435.
5) 3-Methyl-2-oxobutanoic acid <=> L-Valine. L-Valine + 2-Oxoglutarate <=> 3-Methyl-2-oxobutanoic acid + L-Glutamate (R01214, EC 2.6.1.42). Catalysed by branched-chain amino acid aminotransferase: DW355_02995.
6) New starting compound: 2-Oxobutanoate <=> (S)-2-Aceto-2-hydroxybutanoate. Pyruvate + 2-Oxobutanoate <=> (S)-2-Aceto-2-hydroxybutanoate + CO2 (R08648, EC 2.2.1.6). Catalysed by acetolactate synthase I/II/III large subunit: DW355_15545; acetolactate synthase I/III small subunit: DW355_15540.
7) (S)-2-Aceto-2-hydroxybutanoate <=> (R)-3-Hydroxy-3-methyl-2-oxopentanoate (R05069, EC 1.1.1.86). Catalysed by ketol-acid reductoisomerase: DW355_15535.
8) (R)-3-Hydroxy-3-methyl-2-oxopentanoate => (R)-2,3-Dihydroxy-3-methylpentanoate. (R)-2,3-Dihydroxy-3-methylpentanoate + NADP+ <=> (R)-3-Hydroxy-3-methyl-2-oxopentanoate + NADPH + H+ (R05068, EC 1.1.1.86). Catalysed by ketol-acid reductoisomerase: DW355_15535.
9) (R)-2,3-Dihydroxy-3-methylpentanoate <=> (S)-3-Methyl-2-oxopentanoic acid. (R)-2,3-Dihydroxy-3-methylpentanoate <=> (S)-3-Methyl-2-oxopentanoic acid + H2O (R05070, EC 4.2.1.9). Catalysed by dihydroxy-acid dehydratase: DW355_13990, DW355_15435.
10) (S)-3-Methyl-2-oxopentanoic acid <=> L-Isoleucine. L-Isoleucine + 2-Oxoglutarate <=> (S)-3-Methyl-2-oxopentanoic acid + L-Glutamate (R02199, EC 2.6.1.42). Catalysed by branched-chain amino acid aminotransferase: DW355_02995.

De novo purine biosynthesis, PRPP + glutamine => IMP (module M00048, complete in this genome)
1) 5-Phospho-alpha-D-ribose 1-diphosphate + L-Glutamine <=> 5-Phosphoribosylamine. 5-Phosphoribosylamine + Diphosphate + L-Glutamate <=> L-Glutamine + 5-Phospho-alpha-D-ribose 1-diphosphate + H2O (R01072, EC 2.4.2.14). Catalysed by amidophosphoribosyltransferase: DW355_16770.
2) 5-Phosphoribosylamine <=> 5'-Phosphoribosylglycinamide. ATP + 5-Phosphoribosylamine + Glycine <=> ADP + Orthophosphate + 5'-Phosphoribosylglycinamide (R04144, EC 6.3.4.13). Catalysed by phosphoribosylamine---glycine ligase: DW355_12025.
3) 5'-Phosphoribosylglycinamide <=> 5'-Phosphoribosyl-N-formylglycinamide. 10-Formyltetrahydrofolate + 5'-Phosphoribosylglycinamide <=> Tetrahydrofolate + 5'-Phosphoribosyl-N-formylglycinamide (R04325, EC 2.1.2.2). Catalysed by phosphoribosylglycinamide formyltransferase 1: DW355_08525.
4) 5'-Phosphoribosyl-N-formylglycinamide <=> 2-(Formamido)-N1-(5'-phosphoribosyl)acetamidine. ATP + 5'-Phosphoribosyl-N-formylglycinamide + L-Glutamine + H2O <=> ADP + Orthophosphate + 2-(Formamido)-N1-(5'-phosphoribosyl)acetamidine + L-Glutamate (R04463, EC 6.3.5.3). Catalysed by phosphoribosylformylglycinamidine synthase: DW355_13875.
5) 2-(Formamido)-N1-(5'-phosphoribosyl)acetamidine <=> Aminoimidazole ribotide. ATP + 2-(Formamido)-N1-(5'-phosphoribosyl)acetamidine <=> ADP + Orthophosphate + Aminoimidazole ribotide (R04208, EC 6.3.3.1). Catalysed by phosphoribosylformylglycinamidine cyclo-ligase: DW355_11125.
6) Aminoimidazole ribotide <=> 5-Carboxyamino-1-(5-phospho-D-ribosyl)imidazole. ATP + Aminoimidazole ribotide + HCO3- <=> ADP + Orthophosphate + 5-Carboxyamino-1-(5-phospho-D-ribosyl)imidazole (R07404, EC 6.3.4.18). Catalysed by 5-(carboxyamino)imidazole ribonucleotide synthase: DW355_04035.
7) 5-Carboxyamino-1-(5-phospho-D-ribosyl)imidazole <=> 1-(5-Phospho-D-ribosyl)-5-amino-4-imidazolecarboxylate (R07405, EC 5.4.99.18). Catalysed by 5-(carboxyamino)imidazole ribonucleotide mutase: purE (DW355_04030).
8) 1-(5-Phospho-D-ribosyl)-5-amino-4-imidazolecarboxylate <=> 1-(5'-Phosphoribosyl)-5-amino-4-(N-succinocarboxamide)-imidazole. ATP + 1-(5-Phospho-D-ribosyl)-5-amino-4-imidazolecarboxylate + L-Aspartate <=> ADP + Orthophosphate + 1-(5'-Phosphoribosyl)-5-amino-4-(N-succinocarboxamide)-imidazole (R04591, EC 6.3.2.6). Catalysed by phosphoribosylaminoimidazole-succinocarboxamide synthase: DW355_04015.
9) 1-(5'-Phosphoribosyl)-5-amino-4-(N-succinocarboxamide)-imidazole <=> 1-(5'-Phosphoribosyl)-5-amino-4-imidazolecarboxamide. 1-(5'-Phosphoribosyl)-5-amino-4-(N-succinocarboxamide)-imidazole <=> Fumarate + 1-(5'-Phosphoribosyl)-5-amino-4-imidazolecarboxamide (R04559, EC 4.3.2.2). Catalysed by adenylosuccinate lyase: DW355_03820.
10) 1-(5'-Phosphoribosyl)-5-amino-4-imidazolecarboxamide <=> 1-(5'-Phosphoribosyl)-5-formamido-4-imidazolecarboxamide. 10-Formyltetrahydrofolate + 1-(5'-Phosphoribosyl)-5-amino-4-imidazolecarboxamide <=> Tetrahydrofolate + 1-(5'-Phosphoribosyl)-5-formamido-4-imidazolecarboxamide (R04560, EC 2.1.2.3). Catalysed by phosphoribosylaminoimidazolecarboxamide formyltransferase / IMP cyclohydrolase: DW355_05490.
11) 1-(5'-Phosphoribosyl)-5-formamido-4-imidazolecarboxamide <=> IMP. IMP + H2O <=> 1-(5'-Phosphoribosyl)-5-formamido-4-imidazolecarboxamide (R01127, EC 3.5.4.10). Catalysed by phosphoribosylaminoimidazolecarboxamide formyltransferase / IMP cyclohydrolase: DW355_05490.

Lysine biosynthesis, succinyl-DAP pathway, aspartate => lysine (module M00016, complete in this genome)
1) L-Aspartate <=> 4-Phospho-L-aspartate. ATP + L-Aspartate <=> ADP + 4-Phospho-L-aspartate (R00480, EC 2.7.2.4). Catalysed by aspartate kinase: DW355_10010.
2) 4-Phospho-L-aspartate <=> L-Aspartate 4-semialdehyde. L-Aspartate 4-semialdehyde + Orthophosphate + NADP+ <=> 4-Phospho-L-aspartate + NADPH + H+ (R02291, EC 1.2.1.11). Catalysed by aspartate-semialdehyde dehydrogenase: asd (DW355_09415).
3) L-Aspartate 4-semialdehyde <=> (2S,4S)-4-Hydroxy-2,3,4,5-tetrahydrodipicolinate. L-Aspartate 4-semialdehyde + Pyruvate <=> (2S,4S)-4-Hydroxy-2,3,4,5-tetrahydrodipicolinate + H2O (R10147, EC 4.3.3.7). Catalysed by 4-hydroxy-tetrahydrodipicolinate synthase: dapA (DW355_14325), DW355_14475.
4) (2S,4S)-4-Hydroxy-2,3,4,5-tetrahydrodipicolinate <=> 2,3,4,5-Tetrahydrodipicolinate. 2,3,4,5-Tetrahydrodipicolinate + NAD+ + H2O <=> (2S,4S)-4-Hydroxy-2,3,4,5-tetrahydrodipicolinate + NADH + H+ (R04198, EC 1.17.1.8). Catalysed by 4-hydroxy-tetrahydrodipicolinate reductase: DW355_05850. Alternatively: 2,3,4,5-Tetrahydrodipicolinate + NADP+ + H2O <=> (2S,4S)-4-Hydroxy-2,3,4,5-tetrahydrodipicolinate + NADPH + H+ (R04199, EC 1.17.1.8). Catalysed by 4-hydroxy-tetrahydrodipicolinate reductase: DW355_05850.
5) 2,3,4,5-Tetrahydrodipicolinate <=> N-Succinyl-2-L-amino-6-oxoheptanedioate. Succinyl-CoA + 2,3,4,5-Tetrahydrodipicolinate + H2O <=> CoA + N-Succinyl-2-L-amino-6-oxoheptanedioate (R04365, EC 2.3.1.117). Catalysed by 2,3,4,5-tetrahydropyridine-2,6-dicarboxylate N-succinyltransferase: dapD (DW355_14010).
6) N-Succinyl-2-L-amino-6-oxoheptanedioate <=> N-Succinyl-LL-2,6-diaminoheptanedioate. N-Succinyl-LL-2,6-diaminoheptanedioate + 2-Oxoglutarate <=> N-Succinyl-2-L-amino-6-oxoheptanedioate + L-Glutamate (R04475, EC 2.6.1.17). Catalysed by acetylornithine/N-succinyldiaminopimelate aminotransferase: DW355_14235; N-succinyldiaminopimelate aminotransferase: DW355_14005.
7) N-Succinyl-LL-2,6-diaminoheptanedioate <=> LL-2,6-Diaminoheptanedioate. N-Succinyl-LL-2,6-diaminoheptanedioate + H2O <=> Succinate + LL-2,6-Diaminoheptanedioate (R02734, EC 3.5.1.18). Catalysed by succinyl-diaminopimelate desuccinylase: DW355_14015.
8) LL-2,6-Diaminoheptanedioate <=> meso-2,6-Diaminoheptanedioate (R02735, EC 5.1.1.7). Catalysed by diaminopimelate epimerase: DW355_06325.
9) meso-2,6-Diaminoheptanedioate <=> L-Lysine. meso-2,6-Diaminoheptanedioate <=> L-Lysine + CO2 (R00451, EC 4.1.1.20). Catalysed by diaminopimelate decarboxylase: lysA (DW355_07945).

Cobalamin biosynthesis, cobyrinate a,c-diamide => cobalamin (module M00122, complete in this genome)
1) Cob(II)yrinate a,c diamide <=> Adenosyl cobyrinate a,c diamide. 2 ATP + 2 Cob(II)yrinate a,c diamide + [Reduced NADPH---hemoprotein reductase] <=> 2 Triphosphate + 2 Adenosyl cobyrinate a,c diamide + [Oxidized NADPH---hemoprotein reductase] (R12184, EC 2.5.1.17). Catalysed by cob(I)alamin adenosyltransferase: DW355_03390; cob(I)alamin adenosyltransferase: cobO (DW355_11835).
2) Adenosyl cobyrinate a,c diamide <=> Adenosyl cobyrinate hexaamide. Adenosyl cobyrinate a,c diamide + 4 L-Glutamine + 4 ATP + 4 H2O <=> Adenosyl cobyrinate hexaamide + 4 L-Glutamate + 4 Orthophosphate + 4 ADP (R05225, EC 6.3.5.10). Catalysed by adenosylcobyric acid synthase: DW355_11880.
3) Adenosyl cobyrinate hexaamide <=> Adenosyl cobinamide. ATP + Adenosyl cobyrinate hexaamide + (R)-1-Aminopropan-2-ol <=> ADP + Orthophosphate + Adenosyl cobinamide (R07302, EC 6.3.1.10). Catalysed by adenosylcobinamide-phosphate synthase: cobD (DW355_11870), DW355_14600.
4) Adenosyl cobinamide <=> Adenosyl cobinamide phosphate. Adenosyl cobinamide + ATP <=> Adenosyl cobinamide phosphate + ADP (R05221, EC 2.7.1.156). Catalysed by adenosylcobinamide kinase / adenosylcobinamide-phosphate guanylyltransferase: DW355_11810. Alternatively: Adenosyl cobinamide + GTP <=> Adenosyl cobinamide phosphate + GDP (R06558, EC 2.7.1.156). Catalysed by adenosylcobinamide kinase / adenosylcobinamide-phosphate guanylyltransferase: DW355_11810.
- Alternative to steps 3-4: Adenosyl cobyrinate hexaamide <=> Adenosyl cobinamide phosphate. Adenosyl cobyrinate hexaamide + D-1-Aminopropan-2-ol O-phosphate + ATP <=> Adenosyl cobinamide phosphate + ADP + Orthophosphate (R06529, EC 6.3.1.10). Catalysed by adenosylcobinamide-phosphate synthase: cobD, DW355_14600.
5) Adenosyl cobinamide phosphate <=> Adenosine-GDP-cobinamide. Adenosyl cobinamide phosphate + GTP <=> Adenosine-GDP-cobinamide + Diphosphate (R05222, EC 2.7.7.62). Catalysed by adenosylcobinamide kinase / adenosylcobinamide-phosphate guanylyltransferase: DW355_11810.
6) New starting compound: Dimethylbenzimidazole <=> N1-(5-Phospho-alpha-D-ribosyl)-5,6-dimethylbenzimidazole. Nicotinate D-ribonucleotide + Dimethylbenzimidazole <=> Nicotinate + N1-(5-Phospho-alpha-D-ribosyl)-5,6-dimethylbenzimidazole + H+ (R04148, EC 2.4.2.21). Catalysed by nicotinate-nucleotide--dimethylbenzimidazole phosphoribosyltransferase: cobT (DW355_11885).
7) N1-(5-Phospho-alpha-D-ribosyl)-5,6-dimethylbenzimidazole <=> alpha-Ribazole. N1-(5-Phospho-alpha-D-ribosyl)-5,6-dimethylbenzimidazole + H2O <=> alpha-Ribazole + Orthophosphate (R04594, EC 3.1.3.73). Catalysed by alpha-ribazole phosphatase: DW355_11895.
8) Adenosine-GDP-cobinamide + alpha-Ribazole <=> Cobamide coenzyme. Cobamide coenzyme + GMP <=> Adenosine-GDP-cobinamide + alpha-Ribazole (R05223, EC 2.7.8.26). Catalysed by adenosylcobinamide-GDP ribazoletransferase: cobS (DW355_11890).

Histidine biosynthesis, PRPP => histidine (module M00026, complete in this genome)
1) 5-Phospho-alpha-D-ribose 1-diphosphate <=> 1-(5-Phospho-D-ribosyl)-ATP. 1-(5-Phospho-D-ribosyl)-ATP + Diphosphate <=> ATP + 5-Phospho-alpha-D-ribose 1-diphosphate (R01071, EC 2.4.2.17). Catalysed by ATP phosphoribosyltransferase: DW355_08170; ATP phosphoribosyltransferase regulatory subunit: DW355_13285.
2) 1-(5-Phospho-D-ribosyl)-ATP <=> Phosphoribosyl-AMP. 1-(5-Phospho-D-ribosyl)-ATP + H2O <=> Phosphoribosyl-AMP + Diphosphate (R04035, EC 3.6.1.31). Catalysed by phosphoribosyl-ATP pyrophosphohydrolase: DW355_08230.
3) Phosphoribosyl-AMP <=> 5-(5-Phospho-D-ribosylaminoformimino)-1-(5-phosphoribosyl)-imidazole-4-carboxamide. Phosphoribosyl-AMP + H2O <=> 5-(5-Phospho-D-ribosylaminoformimino)-1-(5-phosphoribosyl)-imidazole-4-carboxamide (R04037, EC 3.5.4.19). Catalysed by phosphoribosyl-AMP cyclohydrolase: DW355_08225.
4) 5-(5-Phospho-D-ribosylaminoformimino)-1-(5-phosphoribosyl)-imidazole-4-carboxamide <=> N-(5'-Phospho-D-1'-ribulosylformimino)-5-amino-1-(5''-phospho-D-ribosyl)-4-imidazolecarboxamide (R04640, EC 5.3.1.16). Catalysed by phosphoribosylformimino-5-aminoimidazole carboxamide ribotide isomerase: hisA (DW355_08205).
5) N-(5'-Phospho-D-1'-ribulosylformimino)-5-amino-1-(5''-phospho-D-ribosyl)-4-imidazolecarboxamide <=> D-erythro-1-(Imidazol-4-yl)glycerol 3-phosphate. N-(5'-Phospho-D-1'-ribulosylformimino)-5-amino-1-(5''-phospho-D-ribosyl)-4-imidazolecarboxamide + L-Glutamine <=> D-erythro-1-(Imidazol-4-yl)glycerol 3-phosphate + 1-(5'-Phosphoribosyl)-5-amino-4-imidazolecarboxamide + L-Glutamate (R04558, EC 4.3.2.10). Catalysed by imidazole glycerol-phosphate synthase subunit HisF: DW355_08220; imidazole glycerol-phosphate synthase subunit HisH: DW355_08200.
6) D-erythro-1-(Imidazol-4-yl)glycerol 3-phosphate <=> 3-(Imidazol-4-yl)-2-oxopropyl phosphate. D-erythro-1-(Imidazol-4-yl)glycerol 3-phosphate <=> 3-(Imidazol-4-yl)-2-oxopropyl phosphate + H2O (R03457, EC 4.2.1.19). Catalysed by imidazoleglycerol-phosphate dehydratase: DW355_08195.
